Transport, Outer Membrane in Bacteroides vulgatus ATCC 8482
Subsystem of EMBL GEMs Bacteroides vulgatus ATCC 8482, a genome-scale metabolic model of Bacteroides vulgatus ATCC 8482. It holds 9 reactions and 3 genes.
The model file names no subsystems; reactions are grouped by the subsystem or pathway that their identifiers have in BiGG, VMH, KEGG or MetaCyc, so a group may be only a fragment of its pathway.

1. Arsenate transporter (extracellular to periplasm) (ASO4tex)
   Arsenate [extracellular space] <=> Arsenate [periplasm]
   Genes: BVU_RS11015 [WP_005839047_1] or BVU_RS16805 [WP_005852557_1]

2. Co transport via diffusion (extracellular to periplasm) (COt_1)
   Carbon monoxide [extracellular space] <=> Carbon monoxide [periplasm]

3. Deoxyadenosine transport via diffusion (extracellular to periplasm) (DADNtex)
   Deoxyadenosine [extracellular space] <=> Deoxyadenosine [periplasm]

4. Deoxycytidine transport via diffusion (extracellular to periplasm) (DCYTtex)
   Deoxycytidine [extracellular space] <=> Deoxycytidine [periplasm]

5. Deoxyuridine transport via diffusion (extracellular to periplasm) (DURItex)
   Deoxyuridine [extracellular space] <=> Deoxyuridine [periplasm]

6. Fe-enterobactin transport via ton system (extracellular) (FEENTERtonex)
   Fe-enterobactin [extracellular space] + H+ [periplasm] => H+ [cytosol] + Fe-enterobactin [periplasm]

7. Guanine transport via diffusion (extracellular to periplasm) (GUAtex)
   Guanine [extracellular space] <=> Guanine [periplasm]
   Genes: BVU_RS11015 [WP_005839047_1] or BVU_RS16805 [WP_005852557_1]

8. 4-hydroxyphenylacetate transport via diffusion (extracellular to periplasm) (HPAtex)
   4-Hydroxyphenylacetate [extracellular space] <=> 4-Hydroxyphenylacetate [periplasm]
   Genes: BVU_RS00535 [WP_005843044_1]

9. KDO(2)-lipid IV A transport via vector (periplasm to extracellular) (K2L4Atex)
   KDO(2)-lipid IV(A) [periplasm] => KDO(2)-lipid IV(A) [extracellular space]

Genes: BVU_RS11015, BVU_RS16805, BVU_RS00535